Transport, periplasmatic in Escherichia coli NCCP15647 (part 5 of 5)
Subsystem of AGORA2 Escherichia coli NCCP15647, a genome-scale metabolic model of Escherichia coli NCCP15647, version 2.01. It holds 1159 reactions.

939. SKF 104557 Carbamyl Glucuronide diffusion extracellular to periplasm
   SKF 104557 Carbamyl Glucuronide [extracellular space] ⇌ SKF 104557 Carbamyl Glucuronide [periplasm]

940. Glucuronate transport in via proton symport SKF 104557 Carbamyl Glucuronide, periplasmatic
   H+ [periplasm] + SKF 104557 Carbamyl Glucuronide [periplasm] → H+ [cytosol] + SKF 104557 Carbamyl Glucuronide [cytosol]

941. beta-glucuronidase reaction product export SKF 104557  (N-Despropyl Ropinirole), periplasmatic
   SKF 104557 (N-Despropyl Ropinirole) [cytosol] → SKF 104557 (N-Despropyl Ropinirole) [periplasm]

942. SKF 104557  (N-Despropyl Ropinirole) diffusion extracellular to periplasm
   SKF 104557 (N-Despropyl Ropinirole) [extracellular space] ⇌ SKF 104557 (N-Despropyl Ropinirole) [periplasm]

943. SKF 96990 Glucuronide diffusion extracellular to periplasm
   SKF 96990 Glucuronide [extracellular space] ⇌ SKF 96990 Glucuronide [periplasm]

944. Glucuronate transport in via proton symport SKF 96990 Glucuronide, periplasmatic
   H+ [periplasm] + SKF 96990 Glucuronide [periplasm] → H+ [cytosol] + SKF 96990 Glucuronide [cytosol]

945. beta-glucuronidase reaction product export SKF 96990, periplasmatic
   SKF 96990 [cytosol] → SKF 96990 [periplasm]

946. SKF 96990 diffusion extracellular to periplasm
   SKF 96990 [extracellular space] ⇌ SKF 96990 [periplasm]

947. SKF 89124 Glucuronide diffusion extracellular to periplasm
   SKF 89124 Glucuronide [extracellular space] ⇌ SKF 89124 Glucuronide [periplasm]

948. Glucuronate transport in via proton symport SKF 89124 Glucuronide, periplasmatic
   H+ [periplasm] + SKF 89124 Glucuronide [periplasm] → H+ [cytosol] + SKF 89124 Glucuronide [cytosol]

949. beta-glucuronidase reaction product export Hydroxy Ropinirole, periplasmatic
   Hydroxy Ropinirole [cytosol] → Hydroxy Ropinirole [periplasm]

950. Hydroxy Ropinirole diffusion extracellular to periplasm
   Hydroxy Ropinirole [extracellular space] ⇌ Hydroxy Ropinirole [periplasm]

951. rosuvastatin-glucuronide diffusion extracellular to periplasm
   rosuvastatin-glucuronide [extracellular space] ⇌ rosuvastatin-glucuronide [periplasm]

952. Glucuronate transport in via proton symport rosuvastatin-glucuronide, periplasmatic
   H+ [periplasm] + rosuvastatin-glucuronide [periplasm] → H+ [cytosol] + rosuvastatin-glucuronide [cytosol]

953. beta-glucuronidase reaction product export rosuvastatin, periplasmatic
   rosuvastatin [cytosol] → rosuvastatin [periplasm]

954. rosuvastatin diffusion extracellular to periplasm
   rosuvastatin [extracellular space] ⇌ rosuvastatin [periplasm]

955. R-6-Hydroxywarfarin Glucuronate diffusion extracellular to periplasm
   R-6-Hydroxywarfarin Glucuronate [extracellular space] ⇌ R-6-Hydroxywarfarin Glucuronate [periplasm]

956. Glucuronate transport in via proton symport R-6-Hydroxywarfarin Glucuronate, periplasmatic
   R-6-Hydroxywarfarin Glucuronate [periplasm] + H+ [periplasm] → R-6-Hydroxywarfarin Glucuronate [cytosol] + H+ [cytosol]

957. beta-glucuronidase reaction product export R-6-Hydroxywarfarin, periplasmatic
   R-6-Hydroxywarfarin [cytosol] → R-6-Hydroxywarfarin [periplasm]

958. R-6-Hydroxywarfarin diffusion extracellular to periplasm
   R-6-Hydroxywarfarin [extracellular space] ⇌ R-6-Hydroxywarfarin [periplasm]

959. R-7-Hydroxy Warfarin Glucuronate diffusion extracellular to periplasm
   R-7-Hydroxy Warfarin Glucuronate [extracellular space] ⇌ R-7-Hydroxy Warfarin Glucuronate [periplasm]

960. Glucuronate transport in via proton symport R-7-Hydroxy Warfarin Glucuronate, periplasmatic
   R-7-Hydroxy Warfarin Glucuronate [periplasm] + H+ [periplasm] → R-7-Hydroxy Warfarin Glucuronate [cytosol] + H+ [cytosol]

961. beta-glucuronidase reaction product export R-7-Hydroxywarfarin, periplasmatic
   R-7-Hydroxywarfarin [cytosol] → R-7-Hydroxywarfarin [periplasm]

962. R-7-Hydroxywarfarin diffusion extracellular to periplasm
   R-7-Hydroxywarfarin [extracellular space] ⇌ R-7-Hydroxywarfarin [periplasm]

963. R-8-Hydroxywarfarin Glucuronate diffusion extracellular to periplasm
   R-8-Hydroxywarfarin Glucuronate [extracellular space] ⇌ R-8-Hydroxywarfarin Glucuronate [periplasm]

964. Glucuronate transport in via proton symport R-8-Hydroxywarfarin Glucuronate, periplasmatic
   R-8-Hydroxywarfarin Glucuronate [periplasm] + H+ [periplasm] → R-8-Hydroxywarfarin Glucuronate [cytosol] + H+ [cytosol]

965. beta-glucuronidase reaction product export R-8-Hydroxywarfarin, periplasmatic
   R-8-Hydroxywarfarin [cytosol] → R-8-Hydroxywarfarin [periplasm]

966. R-8-Hydroxywarfarin diffusion extracellular to periplasm
   R-8-Hydroxywarfarin [extracellular space] ⇌ R-8-Hydroxywarfarin [periplasm]

967. Salicin diffusion extracellular to periplasm
   Salicin [extracellular space] ⇌ Salicin [periplasm]

968. salicin transport via PEP:Pyr PTS, periplasmatic
   Phosphoenolpyruvate [cytosol] + Salicin [periplasm] → Pyruvate [cytosol] + Salicin 6-phosphate [cytosol]

969. D-glucitol diffusion extracellular to periplasm
   D-glucitol [extracellular space] ⇌ D-glucitol [periplasm]

970. D sorbitol transport via PEPPyr PTS, periplasmatic
   Phosphoenolpyruvate [cytosol] + D-glucitol [periplasm] → Pyruvate [cytosol] + D-Sorbitol 6-phosphate [cytosol]

971. beta-glucuronidase reaction product export Sb-611855 (Intermediate Of M3), periplasmatic
   Sb-611855 (Intermediate Of M3) [cytosol] → Sb-611855 (Intermediate Of M3) [periplasm]

972. Sb-611855 (Intermediate Of M3) diffusion extracellular to periplasm
   Sb-611855 (Intermediate Of M3) [extracellular space] ⇌ Sb-611855 (Intermediate Of M3) [periplasm]

973. beta-glucuronidase reaction product export Sb_Y (Intermediate Of M4), periplasmatic
   Sb_Y (Intermediate Of M4) [cytosol] → Sb_Y (Intermediate Of M4) [periplasm]

974. Sb_Y (Intermediate Of M4) diffusion extracellular to periplasm
   Sb_Y (Intermediate Of M4) [extracellular space] ⇌ Sb_Y (Intermediate Of M4) [periplasm]

975. SCH 488128 diffusion extracellular to periplasm
   SCH 488128 [extracellular space] ⇌ SCH 488128 [periplasm]

976. Glucuronate transport in via proton symport SCH 488128, periplasmatic
   H+ [periplasm] + SCH 488128 [periplasm] → H+ [cytosol] + SCH 488128 [cytosol]

977. SCH 57871 Glucuronide diffusion extracellular to periplasm
   SCH 57871 Glucuronide [extracellular space] ⇌ SCH 57871 Glucuronide [periplasm]

978. Glucuronate transport in via proton symport SCH 57871 Glucuronide, periplasmatic
   H+ [periplasm] + SCH 57871 Glucuronide [periplasm] → H+ [cytosol] + SCH 57871 Glucuronide [cytosol]

979. beta-glucuronidase reaction product export SCH 57871, periplasmatic
   SCH 57871 [cytosol] → SCH 57871 [periplasm]

980. SCH 57871 diffusion extracellular to periplasm
   SCH 57871 [extracellular space] ⇌ SCH 57871 [periplasm]

981. selenite diffusion extracellular to periplasm
   selenite [extracellular space] ⇌ selenite [periplasm]

982. selenate diffusion extracellular to periplasm
   selenate [extracellular space] ⇌ selenate [periplasm]

983. D-serine diffusion extracellular to periplasm
   D-serine [extracellular space] ⇌ D-serine [periplasm]

984. d_Serine transport via proton symport, periplasmatic
   H+ [periplasm] + D-serine [periplasm] ⇌ H+ [cytosol] + D-serine [cytosol]

985. L-serine diffusion extracellular to periplasm
   L-serine [extracellular space] ⇌ L-serine [periplasm]

986. Major Facilitator (Mfs) Tcdb:2.A.18.8.1, periplasmatic
   H+ [periplasm] + L-serine [periplasm] → H+ [cytosol] + L-serine [cytosol]

987. Major Facilitator (Mfs) Tcdb:2.A.1.44.1, periplasmatic
   L-serine [periplasm] ⇌ L-serine [cytosol]

988. Nw 1689 Acyl Glucuronide diffusion extracellular to periplasm
   Nw 1689 Acyl Glucuronide [extracellular space] ⇌ Nw 1689 Acyl Glucuronide [periplasm]

989. Glucuronate transport in via proton symport Nw 1689 Acyl Glucuronide, periplasmatic
   H+ [periplasm] + Nw 1689 Acyl Glucuronide [periplasm] → H+ [cytosol] + Nw 1689 Acyl Glucuronide [cytosol]

990. beta-glucuronidase reaction product export Nw 1689 (N-Dealkylated Safinamide), periplasmatic
   Nw 1689 (N-Dealkylated Safinamide) [cytosol] → Nw 1689 (N-Dealkylated Safinamide) [periplasm]

991. Nw 1689 (N-Dealkylated Safinamide) diffusion extracellular to periplasm
   Nw 1689 (N-Dealkylated Safinamide) [extracellular space] ⇌ Nw 1689 (N-Dealkylated Safinamide) [periplasm]

992. Sulfathiazole Glucuronide diffusion extracellular to periplasm
   Sulfathiazole Glucuronide [extracellular space] ⇌ Sulfathiazole Glucuronide [periplasm]

993. Glucuronate transport in via proton symport Sulfathiazole Glucuronide, periplasmatic
   H+ [periplasm] + Sulfathiazole Glucuronide [periplasm] → H+ [cytosol] + Sulfathiazole Glucuronide [cytosol]

994. beta-glucuronidase reaction product export Sulfathiazole, periplasmatic
   Sulfathiazole [cytosol] → Sulfathiazole [periplasm]

995. Sulfathiazole diffusion extracellular to periplasm
   Sulfathiazole [extracellular space] ⇌ Sulfathiazole [periplasm]

996. Siroheme diffusion extracellular to periplasm
   Siroheme [extracellular space] ⇌ Siroheme [periplasm]

997. Siroheme transport via ABC system, periplasmatic
   ATP [cytosol] + H2O [cytosol] + Siroheme [periplasm] → ADP [cytosol] + H+ [cytosol] + phosphate [cytosol] + Siroheme [cytosol]

998. simvastatin-acyl-glucuronide diffusion extracellular to periplasm
   simvastatin-acyl-glucuronide [extracellular space] ⇌ simvastatin-acyl-glucuronide [periplasm]

999. Glucuronate transport in via proton symport simvastatin-acyl-glucuronide, periplasmatic
   H+ [periplasm] + simvastatin-acyl-glucuronide [periplasm] → H+ [cytosol] + simvastatin-acyl-glucuronide [cytosol]

1000. 2-Sulfamoylacetylphenol Glucuronide diffusion extracellular to periplasm
   2-Sulfamoylacetylphenol Glucuronide [extracellular space] ⇌ 2-Sulfamoylacetylphenol Glucuronide [periplasm]

1001. Glucuronate transport in via proton symport 2-Sulfamoylacetylphenol Glucuronide, periplasmatic
   H+ [periplasm] + 2-Sulfamoylacetylphenol Glucuronide [periplasm] → H+ [cytosol] + 2-Sulfamoylacetylphenol Glucuronide [cytosol]

1002. beta-glucuronidase reaction product export 2-Sulfamoylacetylphenol, periplasmatic
   2-Sulfamoylacetylphenol [cytosol] → 2-Sulfamoylacetylphenol [periplasm]

1003. 2-Sulfamoylacetylphenol diffusion extracellular to periplasm
   2-Sulfamoylacetylphenol [extracellular space] ⇌ 2-Sulfamoylacetylphenol [periplasm]

1004. beta-glucuronidase reaction product export simvastatin dihydroxy acid form, periplasmatic
   simvastatin dihydroxy acid form [cytosol] → simvastatin dihydroxy acid form [periplasm]

1005. simvastatin dihydroxy acid form diffusion extracellular to periplasm
   simvastatin dihydroxy acid form [extracellular space] ⇌ simvastatin dihydroxy acid form [periplasm]

1006. SN38 glucuronide diffusion extracellular to periplasm
   SN38 glucuronide [extracellular space] ⇌ SN38 glucuronide [periplasm]

1007. Glucuronate transport in via proton symport SN38 glucuronide, periplasmatic
   H+ [periplasm] + SN38 glucuronide [periplasm] → H+ [cytosol] + SN38 glucuronide [cytosol]

1008. beta-glucuronidase reaction product export SN-38 (active metabolite of irinotecan), periplasmatic
   SN-38 [cytosol] → SN-38 [periplasm]

1009. SN-38 diffusion extracellular to periplasm
   SN-38 [extracellular space] ⇌ SN-38 [periplasm]

1010. sulfate diffusion extracellular to periplasm
   sulfate [extracellular space] ⇌ sulfate [periplasm]

1011. sulfate transport in via proton symport, periplasmatic
   H+ [periplasm] + sulfate [periplasm] ⇌ H+ [cytosol] + sulfate [cytosol]

1012. sulfate transport via ABC system, periplasmatic, EC 3.6.3.25
   ATP [cytosol] + H2O [cytosol] + sulfate [periplasm] → ADP [cytosol] + H+ [cytosol] + phosphate [cytosol] + sulfate [cytosol]

1013. Spermidine diffusion extracellular to periplasm
   Spermidine [extracellular space] ⇌ Spermidine [periplasm]

1014. spermidine transport via ABC system, periplasmatic, EC 3.6.3.31
   ATP [cytosol] + H2O [cytosol] + Spermidine [periplasm] → ADP [cytosol] + H+ [cytosol] + phosphate [cytosol] + Spermidine [cytosol]

1015. Sulfinpyrazone Glucuronide diffusion extracellular to periplasm
   Sulfinpyrazone Glucuronide [extracellular space] ⇌ Sulfinpyrazone Glucuronide [periplasm]

1016. Glucuronate transport in via proton symport Sulfinpyrazone Glucuronide, periplasmatic
   H+ [periplasm] + Sulfinpyrazone Glucuronide [periplasm] → H+ [cytosol] + Sulfinpyrazone Glucuronide [cytosol]

1017. Sulfinpyrazone Sulfone Glucuronide diffusion extracellular to periplasm
   Sulfinpyrazone Sulfone Glucuronide [extracellular space] ⇌ Sulfinpyrazone Sulfone Glucuronide [periplasm]

1018. Glucuronate transport in via proton symport Sulfinpyrazone Sulfone Glucuronide, periplasmatic
   H+ [periplasm] + Sulfinpyrazone Sulfone Glucuronide [periplasm] → H+ [cytosol] + Sulfinpyrazone Sulfone Glucuronide [cytosol]

1019. beta-glucuronidase reaction product export Sulfinpyrazone Sulfone, periplasmatic
   Sulfinpyrazone Sulfone [cytosol] → Sulfinpyrazone Sulfone [periplasm]

1020. Sulfinpyrazone Sulfone diffusion extracellular to periplasm
   Sulfinpyrazone Sulfone [extracellular space] ⇌ Sulfinpyrazone Sulfone [periplasm]

1021. beta-glucuronidase reaction product export Sulfinpyrazone, periplasmatic
   Sulfinpyrazone [cytosol] → Sulfinpyrazone [periplasm]

1022. Sulfinpyrazone diffusion extracellular to periplasm
   Sulfinpyrazone [extracellular space] ⇌ Sulfinpyrazone [periplasm]

1023. Sitagliptin M3 (Ether Glucuronide Conjugate Of A Hydroxylated Derivative) diffusion extracellular to periplasm
   Sitagliptin M3 (Ether Glucuronide Conjugate Of A Hydroxylated Derivative) [extracellular space] ⇌ Sitagliptin M3 (Ether Glucuronide Conjugate Of A Hydroxylated Derivative) [periplasm]

1024. Glucuronate transport in via proton symport Sitagliptin M3 (Ether Glucuronide Conjugate Of A Hydroxylated Derivative), periplasm... <Preview truncated at 128 characters>
   H+ [periplasm] + Sitagliptin M3 (Ether Glucuronide Conjugate Of A Hydroxylated Derivative) [periplasm] → H+ [cytosol] + Sitagliptin M3 (Ether Glucuronide Conjugate Of A Hydroxylated Derivative) [cytosol]

1025. Sitagliptin M4 (N-Carbomyl Glucuronide Conjugate) diffusion extracellular to periplasm
   Sitagliptin M4 (N-Carbomyl Glucuronide Conjugate) [extracellular space] ⇌ Sitagliptin M4 (N-Carbomyl Glucuronide Conjugate) [periplasm]

1026. Glucuronate transport in via proton symport Sitagliptin M4 (N-Carbomyl Glucuronide Conjugate), periplasmatic
   H+ [periplasm] + Sitagliptin M4 (N-Carbomyl Glucuronide Conjugate) [periplasm] → H+ [cytosol] + Sitagliptin M4 (N-Carbomyl Glucuronide Conjugate) [cytosol]

1027. beta-glucuronidase reaction product export Sitagliptin, periplasmatic
   Sitagliptin [cytosol] → Sitagliptin [periplasm]

1028. Sitagliptin diffusion extracellular to periplasm
   Sitagliptin [extracellular space] ⇌ Sitagliptin [periplasm]

1029. Stachyose diffusion extracellular to periplasm
   Stachyose [extracellular space] ⇌ Stachyose [periplasm]

1030. stachyose transport via ABC system (import), periplasmatic
   ATP [cytosol] + H2O [cytosol] + Stachyose [periplasm] → ADP [cytosol] + H+ [cytosol] + phosphate [cytosol] + Stachyose [cytosol]

1031. Sucrose diffusion extracellular to periplasm
   Sucrose [extracellular space] ⇌ Sucrose [periplasm]

1032. sucrose transport via PEP:Pyr PTS, periplasmatic
   Phosphoenolpyruvate [cytosol] + Sucrose [periplasm] → Pyruvate [cytosol] + Sucrose 6-phosphate [cytosol]

1033. sulfoacetate diffusion extracellular to periplasm
   sulfoacetate [extracellular space] ⇌ sulfoacetate [periplasm]

1034. sulfoacetate transport via ABC system, periplasmatic
   ATP [cytosol] + H2O [cytosol] + sulfoacetate [periplasm] → ADP [cytosol] + H+ [cytosol] + phosphate [cytosol] + sulfoacetate [cytosol]

1035. S-4-Hydroxywarfarin Glucuronate diffusion extracellular to periplasm
   S-4-Hydroxywarfarin Glucuronate [extracellular space] ⇌ S-4-Hydroxywarfarin Glucuronate [periplasm]

1036. Glucuronate transport in via proton symport S-4-Hydroxywarfarin Glucuronate, periplasmatic
   S-4-Hydroxywarfarin Glucuronate [periplasm] + H+ [periplasm] → S-4-Hydroxywarfarin Glucuronate [cytosol] + H+ [cytosol]

1037. beta-glucuronidase reaction product export S-4-Hydroxywarfarin, periplasmatic
   S-4-Hydroxywarfarin [cytosol] → S-4-Hydroxywarfarin [periplasm]

1038. S-4-Hydroxywarfarin diffusion extracellular to periplasm
   S-4-Hydroxywarfarin [extracellular space] ⇌ S-4-Hydroxywarfarin [periplasm]

1039. S-6-Hydroxywarfarin Glucuronate diffusion extracellular to periplasm
   S-6-Hydroxywarfarin Glucuronate [extracellular space] ⇌ S-6-Hydroxywarfarin Glucuronate [periplasm]

1040. Glucuronate transport in via proton symport S-6-Hydroxywarfarin Glucuronate, periplasmatic
   S-6-Hydroxywarfarin Glucuronate [periplasm] + H+ [periplasm] → S-6-Hydroxywarfarin Glucuronate [cytosol] + H+ [cytosol]

1041. beta-glucuronidase reaction product export S-6-Hydroxywarfarin, periplasmatic
   S-6-Hydroxywarfarin [cytosol] → S-6-Hydroxywarfarin [periplasm]

1042. S-6-Hydroxywarfarin diffusion extracellular to periplasm
   S-6-Hydroxywarfarin [extracellular space] ⇌ S-6-Hydroxywarfarin [periplasm]

1043. D-Tagaturonate diffusion extracellular to periplasm
   D-Tagaturonate [extracellular space] ⇌ D-Tagaturonate [periplasm]

1044. D-Tagaturonate transport via ABC system, periplasmatic
   ATP [cytosol] + H2O [cytosol] + D-Tagaturonate [periplasm] → ADP [cytosol] + H+ [cytosol] + phosphate [cytosol] + D-Tagaturonate [cytosol]

1045. N-(2-Methyl-3-Chlorophenyl)-Anthranilic Acid diffusion extracellular to periplasm
   N-(2-Methyl-3-Chlorophenyl)-Anthranilic Acid [extracellular space] ⇌ N-(2-Methyl-3-Chlorophenyl)-Anthranilic Acid [periplasm]

1046. Glucuronate transport in via proton symport N-(2-Methyl-3-Chlorophenyl)-Anthranilic Acid, periplasmatic
   H+ [periplasm] + N-(2-Methyl-3-Chlorophenyl)-Anthranilic Acid [periplasm] → H+ [cytosol] + N-(2-Methyl-3-Chlorophenyl)-Anthranilic Acid [cytosol]

1047. Taurine diffusion extracellular to periplasm
   Taurine [extracellular space] ⇌ Taurine [periplasm]

1048. taurine transport via ABC system, periplasmatic, EC 3.6.3.36
   ATP [cytosol] + H2O [cytosol] + Taurine [periplasm] → ADP [cytosol] + H+ [cytosol] + phosphate [cytosol] + Taurine [cytosol]

1049. Taurocholate diffusion extracellular to periplasm
   taurocholate [extracellular space] ⇌ taurocholate [periplasm]

1050. taurochenodeoxycholate diffusion extracellular to periplasm
   taurochenodeoxycholate [extracellular space] ⇌ taurochenodeoxycholate [periplasm]

1051. Taurodeoxycholic acid diffusion extracellular to periplasm
   Taurodeoxycholic acid [extracellular space] ⇌ Taurodeoxycholic acid [periplasm]

1052. Troglitazone Glucuronide diffusion extracellular to periplasm
   Troglitazone Glucuronide [extracellular space] ⇌ Troglitazone Glucuronide [periplasm]

1053. Glucuronate transport in via proton symport Troglitazone Glucuronide, periplasmatic
   H+ [periplasm] + Troglitazone Glucuronide [periplasm] → H+ [cytosol] + Troglitazone Glucuronide [cytosol]

1054. beta-glucuronidase reaction product export Troglitazone, periplasmatic
   Troglitazone [cytosol] → Troglitazone [periplasm]

1055. Troglitazone diffusion extracellular to periplasm
   Troglitazone [extracellular space] ⇌ Troglitazone [periplasm]

1056. Tetrahydrofolate secretion, periplasmatic
   5,6,7,8-Tetrahydrofolate [cytosol] → 5,6,7,8-Tetrahydrofolate [periplasm]

1057. 5,6,7,8-Tetrahydrofolate diffusion extracellular to periplasm
   5,6,7,8-Tetrahydrofolate [extracellular space] ⇌ 5,6,7,8-Tetrahydrofolate [periplasm]

1058. Thiamin diffusion extracellular to periplasm
   Thiamin [extracellular space] ⇌ Thiamin [periplasm]

1059. thiamine transport via ABC system, periplasmatic
   ATP [cytosol] + H2O [cytosol] + Thiamin [periplasm] → ADP [cytosol] + H+ [cytosol] + phosphate [cytosol] + Thiamin [cytosol]

1060. Thiamine export via diffusion, periplasmatic
   Thiamin [cytosol] → Thiamin [periplasm]

1061. L-threonine diffusion extracellular to periplasm
   L-threonine [extracellular space] ⇌ L-threonine [periplasm]

1062. L-threonine reversible transport via proton symport, periplasmatic
   H+ [periplasm] + L-threonine [periplasm] ⇌ H+ [cytosol] + L-threonine [cytosol]

1063. beta-glucuronidase reaction product export thiomethyl-sulphoxide-conjugate-acetaminophen, periplasmatic
   thiomethyl-sulphoxide-conjugate-acetaminophen [cytosol] → thiomethyl-sulphoxide-conjugate-acetaminophen [periplasm]

1064. thiomethyl-sulphoxide-conjugate-acetaminophen diffusion extracellular to periplasm
   thiomethyl-sulphoxide-conjugate-acetaminophen [extracellular space] ⇌ thiomethyl-sulphoxide-conjugate-acetaminophen [periplasm]

1065. Thymidine diffusion extracellular to periplasm
   Thymidine [extracellular space] ⇌ Thymidine [periplasm]

1066. Thymidine Transport in via Proton Symport Reversible, periplasmatic
   H+ [periplasm] + Thymidine [periplasm] ⇌ H+ [cytosol] + Thymidine [cytosol]

1067. Thymidine Transport in via Sodium Symport, periplasmatic
   Sodium [periplasm] + Thymidine [periplasm] → Sodium [cytosol] + Thymidine [cytosol]

1068. beta-glucuronidase reaction product export Tolfenamic Acid 1A, periplasmatic
   Tolfenamic Acid 1A [cytosol] → Tolfenamic Acid 1A [periplasm]

1069. Tolfenamic Acid 1A diffusion extracellular to periplasm
   Tolfenamic Acid 1A [extracellular space] ⇌ Tolfenamic Acid 1A [periplasm]

1070. beta-glucuronidase reaction product export Tolfenamic Acid 1B, periplasmatic
   Tolfenamic Acid 1B [cytosol] → Tolfenamic Acid 1B [periplasm]

1071. Tolfenamic Acid 1B diffusion extracellular to periplasm
   Tolfenamic Acid 1B [extracellular space] ⇌ Tolfenamic Acid 1B [periplasm]

1072. beta-glucuronidase reaction product export Tolfenamic Acid 1X, periplasmatic
   Tolfenamic Acid 1X [cytosol] → Tolfenamic Acid 1X [periplasm]

1073. Tolfenamic Acid 1X diffusion extracellular to periplasm
   Tolfenamic Acid 1X [extracellular space] ⇌ Tolfenamic Acid 1X [periplasm]

1074. beta-glucuronidase reaction product export Tolfenamic Acid 2A, periplasmatic
   Tolfenamic Acid 2A [cytosol] → Tolfenamic Acid 2A [periplasm]

1075. Tolfenamic Acid 2A diffusion extracellular to periplasm
   Tolfenamic Acid 2A [extracellular space] ⇌ Tolfenamic Acid 2A [periplasm]

1076. beta-glucuronidase reaction product export Tolfenamic Acid 2, periplasmatic
   Tolfenamic Acid 2 [cytosol] → Tolfenamic Acid 2 [periplasm]

1077. Tolfenamic Acid 2 diffusion extracellular to periplasm
   Tolfenamic Acid 2 [extracellular space] ⇌ Tolfenamic Acid 2 [periplasm]

1078. beta-glucuronidase reaction product export Tolfenamic Acid 3, periplasmatic
   Tolfenamic Acid 3 [cytosol] → Tolfenamic Acid 3 [periplasm]

1079. Tolfenamic Acid 3 diffusion extracellular to periplasm
   Tolfenamic Acid 3 [extracellular space] ⇌ Tolfenamic Acid 3 [periplasm]

1080. beta-glucuronidase reaction product export Tolfenamic Acid 4, periplasmatic
   Tolfenamic Acid 4 [cytosol] → Tolfenamic Acid 4 [periplasm]

1081. Tolfenamic Acid 4 diffusion extracellular to periplasm
   Tolfenamic Acid 4 [extracellular space] ⇌ Tolfenamic Acid 4 [periplasm]

1082. N-(2-Hydroxymethyl-3-Chlorophenyl)-Anthranilic Acid  diffusion extracellular to periplasm
   N-(2-Hydroxymethyl-3-Chlorophenyl)-Anthranilic Acid [extracellular space] ⇌ N-(2-Hydroxymethyl-3-Chlorophenyl)-Anthranilic Acid [periplasm]

1083. Glucuronate transport in via proton symport N-(2-Hydroxymethyl-3-Chlorophenyl)-Anthranilic Acid, periplasmatic
   H+ [periplasm] + N-(2-Hydroxymethyl-3-Chlorophenyl)-Anthranilic Acid [periplasm] → H+ [cytosol] + N-(2-Hydroxymethyl-3-Chlorophenyl)-Anthranilic Acid [cytosol]

1084. N-(2-Hydroxymethyl-3-Chloro-4-Hydroxyphenyl)-Anthranilic Acid  diffusion extracellular to periplasm
   N-(2-Hydroxymethyl-3-Chloro-4-Hydroxyphenyl)-Anthranilic Acid [extracellular space] ⇌ N-(2-Hydroxymethyl-3-Chloro-4-Hydroxyphenyl)-Anthranilic Acid [periplasm]

1085. Glucuronate transport in via proton symport N-(2-Hydroxymethyl-3-Chloro-4-Hydroxyphenyl)-Anthranilic Acid, periplasmatic
   H+ [periplasm] + N-(2-Hydroxymethyl-3-Chloro-4-Hydroxyphenyl)-Anthranilic Acid [periplasm] → H+ [cytosol] + N-(2-Hydroxymethyl-3-Chloro-4-Hydroxyphenyl)-Anthranilic Acid [cytosol]

1086. N-(2-Formyl-3-Chlorophenyl) Anthranilic Acid  diffusion extracellular to periplasm
   N-(2-Formyl-3-Chlorophenyl) Anthranilic Acid [extracellular space] ⇌ N-(2-Formyl-3-Chlorophenyl) Anthranilic Acid [periplasm]

1087. Glucuronate transport in via proton symport N-(2-Formyl-3-Chlorophenyl) Anthranilic Acid, periplasmatic
   H+ [periplasm] + N-(2-Formyl-3-Chlorophenyl) Anthranilic Acid [periplasm] → H+ [cytosol] + N-(2-Formyl-3-Chlorophenyl) Anthranilic Acid [cytosol]

1088. Tolfenamic Acid M4A diffusion extracellular to periplasm
   Tolfenamic Acid M4A [extracellular space] ⇌ Tolfenamic Acid M4A [periplasm]

1089. Glucuronate transport in via proton symport Tolfenamic Acid M4A, periplasmatic
   H+ [periplasm] + Tolfenamic Acid M4A [periplasm] → H+ [cytosol] + Tolfenamic Acid M4A [cytosol]

1090. N-(2-Methyl-3- Chloro-4-Hydroxyphenyl)-Anthranilic Acid  diffusion extracellular to periplasm
   N-(2-Methyl-3- Chloro-4-Hydroxyphenyl)-Anthranilic Acid [extracellular space] ⇌ N-(2-Methyl-3- Chloro-4-Hydroxyphenyl)-Anthranilic Acid [periplasm]

1091. Glucuronate transport in via proton symport N-(2-Methyl-3- Chloro-4-Hydroxyphenyl)-Anthranilic Acid, periplasmatic
   H+ [periplasm] + N-(2-Methyl-3- Chloro-4-Hydroxyphenyl)-Anthranilic Acid [periplasm] → H+ [cytosol] + N-(2-Methyl-3- Chloro-4-Hydroxyphenyl)-Anthranilic Acid [cytosol]

1092. Tolfenamic Acid M5A diffusion extracellular to periplasm
   Tolfenamic Acid M5A [extracellular space] ⇌ Tolfenamic Acid M5A [periplasm]

1093. Glucuronate transport in via proton symport Tolfenamic Acid M5A, periplasmatic
   H+ [periplasm] + Tolfenamic Acid M5A [periplasm] → H+ [cytosol] + Tolfenamic Acid M5A [cytosol]

1094. Tolfenamic Acid M5B diffusion extracellular to periplasm
   Tolfenamic Acid M5B [extracellular space] ⇌ Tolfenamic Acid M5B [periplasm]

1095. Glucuronate transport in via proton symport Tolfenamic Acid M5B, periplasmatic
   H+ [periplasm] + Tolfenamic Acid M5B [periplasm] → H+ [cytosol] + Tolfenamic Acid M5B [cytosol]

1096. N-(2-Methyl-3-Chloro-5-Hydroxyphenyl)-Anthranilic Acid  diffusion extracellular to periplasm
   N-(2-Methyl-3-Chloro-5-Hydroxyphenyl)-Anthranilic Acid [extracellular space] ⇌ N-(2-Methyl-3-Chloro-5-Hydroxyphenyl)-Anthranilic Acid [periplasm]

1097. Glucuronate transport in via proton symport N-(2-Methyl-3-Chloro-5-Hydroxyphenyl)-Anthranilic Acid, periplasmatic
   H+ [periplasm] + N-(2-Methyl-3-Chloro-5-Hydroxyphenyl)-Anthranilic Acid [periplasm] → H+ [cytosol] + N-(2-Methyl-3-Chloro-5-Hydroxyphenyl)-Anthranilic Acid [cytosol]

1098. beta-glucuronidase reaction product export N-(2-Methyl-3-Chloro-5-Hydroxyphenyl)-Anthranilic Acid, periplasmatic
   N-(2-Methyl-3-Chloro-5-Hydroxyphenyl)-Anthranilic Acid [cytosol] → N-(2-Methyl-3-Chloro-5-Hydroxyphenyl)-Anthranilic Acid [periplasm]

1099. N-(2-Carboxy-3-Chlorophenyl)-Anthranilic Acid  diffusion extracellular to periplasm
   N-(2-Carboxy-3-Chlorophenyl)-Anthranilic Acid [extracellular space] ⇌ N-(2-Carboxy-3-Chlorophenyl)-Anthranilic Acid [periplasm]

1100. Glucuronate transport in via proton symport N-(2-Carboxy-3-Chlorophenyl)-Anthranilic Acid, periplasmatic
   H+ [periplasm] + N-(2-Carboxy-3-Chlorophenyl)-Anthranilic Acid [periplasm] → H+ [cytosol] + N-(2-Carboxy-3-Chlorophenyl)-Anthranilic Acid [cytosol]

1101. N-(2-Methyl-3-Chloro-4-Metoxyphenyl)-Anthranilic Acid  diffusion extracellular to periplasm
   N-(2-Methyl-3-Chloro-4-Metoxyphenyl)-Anthranilic Acid [extracellular space] ⇌ N-(2-Methyl-3-Chloro-4-Metoxyphenyl)-Anthranilic Acid [periplasm]

1102. Glucuronate transport in via proton symport N-(2-Methyl-3-Chloro-4-Metoxyphenyl)-Anthranilic Acid, periplasmatic
   H+ [periplasm] + N-(2-Methyl-3-Chloro-4-Metoxyphenyl)-Anthranilic Acid [periplasm] → H+ [cytosol] + N-(2-Methyl-3-Chloro-4-Metoxyphenyl)-Anthranilic Acid [cytosol]

1103. beta-glucuronidase reaction product export Tolfenamic Acid, periplasmatic
   Tolfenamic Acid [cytosol] → Tolfenamic Acid [periplasm]

1104. Tolfenamic Acid diffusion extracellular to periplasm
   Tolfenamic Acid [extracellular space] ⇌ Tolfenamic Acid [periplasm]

1105. Telmisartan Glucuronide diffusion extracellular to periplasm
   Telmisartan Glucuronide [extracellular space] ⇌ Telmisartan Glucuronide [periplasm]

1106. Glucuronate transport in via proton symport Telmisartan Glucuronide, periplasmatic
   H+ [periplasm] + Telmisartan Glucuronide [periplasm] → H+ [cytosol] + Telmisartan Glucuronide [cytosol]

1107. beta-glucuronidase reaction product export Telmisartan, periplasmatic
   Telmisartan [cytosol] → Telmisartan [periplasm]

1108. Telmisartan diffusion extracellular to periplasm
   Telmisartan [extracellular space] ⇌ Telmisartan [periplasm]

1109. beta-glucuronidase reaction product export thiomethyl-conjugate-acetaminophen, periplasmatic
   thiomethyl-conjugate-acetaminophen [cytosol] → thiomethyl-conjugate-acetaminophen [periplasm]

1110. thiomethyl-conjugate-acetaminophen diffusion extracellular to periplasm
   thiomethyl-conjugate-acetaminophen [extracellular space] ⇌ thiomethyl-conjugate-acetaminophen [periplasm]

1111. Trimethylamine N-oxide diffusion extracellular to periplasm
   Trimethylamine N-oxide [extracellular space] ⇌ Trimethylamine N-oxide [periplasm]

1112. trimethylamine diffusion extracellular to periplasm
   trimethylamine [extracellular space] ⇌ trimethylamine [periplasm]

1113. Tolcapone N-Acetyl Amino Glucuronide diffusion extracellular to periplasm
   Tolcapone N-Acetyl Amino Glucuronide [extracellular space] ⇌ Tolcapone N-Acetyl Amino Glucuronide [periplasm]

1114. Glucuronate transport in via proton symport Tolcapone N-Acetyl Amino Glucuronide, periplasmatic
   H+ [periplasm] + Tolcapone N-Acetyl Amino Glucuronide [periplasm] → H+ [cytosol] + Tolcapone N-Acetyl Amino Glucuronide [cytosol]

1115. beta-glucuronidase reaction product export Tolcapone N-Acetyl Amino Metabolite, periplasmatic
   Tolcapone N-Acetyl Amino Metabolite [cytosol] → Tolcapone N-Acetyl Amino Metabolite [periplasm]

1116. Tolcapone N-Acetyl Amino Metabolite diffusion extracellular to periplasm
   Tolcapone N-Acetyl Amino Metabolite [extracellular space] ⇌ Tolcapone N-Acetyl Amino Metabolite [periplasm]

1117. Tolcapone Amine Glucuronide diffusion extracellular to periplasm
   Tolcapone Amine Glucuronide [extracellular space] ⇌ Tolcapone Amine Glucuronide [periplasm]

1118. Glucuronate transport in via proton symport Tolcapone Amine Glucuronide, periplasmatic
   H+ [periplasm] + Tolcapone Amine Glucuronide [periplasm] → H+ [cytosol] + Tolcapone Amine Glucuronide [cytosol]

1119. beta-glucuronidase reaction product export Tolcapone Amine Derivative, periplasmatic
   Tolcapone Amine Derivative [cytosol] → Tolcapone Amine Derivative [periplasm]

1120. Tolcapone Amine Derivative diffusion extracellular to periplasm
   Tolcapone Amine Derivative [extracellular space] ⇌ Tolcapone Amine Derivative [periplasm]

1121. Tolcapone 3-Beta-D-Glucuronide diffusion extracellular to periplasm
   Tolcapone 3-Beta-D-Glucuronide [extracellular space] ⇌ Tolcapone 3-Beta-D-Glucuronide [periplasm]

1122. Glucuronate transport in via proton symport Tolcapone 3-Beta-D-Glucuronide, periplasmatic
   H+ [periplasm] + Tolcapone 3-Beta-D-Glucuronide [periplasm] → H+ [cytosol] + Tolcapone 3-Beta-D-Glucuronide [cytosol]

1123. beta-glucuronidase reaction product export Tolcapone?Ñ?è, periplasmatic
   Tolcapone [cytosol] → Tolcapone [periplasm]

1124. Tolcapone?Ñ?è diffusion extracellular to periplasm
   Tolcapone [extracellular space] ⇌ Tolcapone [periplasm]

1125. beta-glucuronidase reaction product export Tempol Hydroxylamine, periplasmatic
   Tempol Hydroxylamine [cytosol] → Tempol Hydroxylamine [periplasm]

1126. Tempol Hydroxylamine diffusion extracellular to periplasm
   Tempol Hydroxylamine [extracellular space] ⇌ Tempol Hydroxylamine [periplasm]

1127. Tempol 1-O-Glucuronide And 4-O-Glucoside diffusion extracellular to periplasm
   Tempol 1-O-Glucuronide And 4-O-Glucoside [extracellular space] ⇌ Tempol 1-O-Glucuronide And 4-O-Glucoside [periplasm]

1128. Glucuronate transport in via proton symport Tempol 1-O-Glucuronide And 4-O-Glucoside, periplasmatic
   H+ [periplasm] + Tempol 1-O-Glucuronide And 4-O-Glucoside [periplasm] → H+ [cytosol] + Tempol 1-O-Glucuronide And 4-O-Glucoside [cytosol]

1129. Tempol 4-O-Glucuronide diffusion extracellular to periplasm
   Tempol 4-O-Glucuronide [extracellular space] ⇌ Tempol 4-O-Glucuronide [periplasm]

1130. Glucuronate transport in via proton symport Tempol 4-O-Glucuronide, periplasmatic
   H+ [periplasm] + Tempol 4-O-Glucuronide [periplasm] → H+ [cytosol] + Tempol 4-O-Glucuronide [cytosol]

1131. beta-glucuronidase reaction product export Tempol 4-O-Glucoside, periplasmatic
   Tempol 4-O-Glucoside [cytosol] → Tempol 4-O-Glucoside [periplasm]

1132. Tempol 4-O-Glucoside diffusion extracellular to periplasm
   Tempol 4-O-Glucoside [extracellular space] ⇌ Tempol 4-O-Glucoside [periplasm]

1133. Trehalose diffusion extracellular to periplasm
   Trehalose [extracellular space] ⇌ Trehalose [periplasm]

1134. trehalose transport via PEP:Pyr PTS, periplasmatic, EC 2.7.1.69
   Phosphoenolpyruvate [cytosol] + Trehalose [periplasm] → Pyruvate [cytosol] + alpha,alpha-Trehalose 6-phosphate [cytosol]

1135. L-tryptophan diffusion extracellular to periplasm
   L-tryptophan [extracellular space] ⇌ L-tryptophan [periplasm]

1136. L-tryptophan reversible transport via proton symport, periplasmatic
   H+ [periplasm] + L-tryptophan [periplasm] ⇌ H+ [cytosol] + L-tryptophan [cytosol]

1137. thiomethyl-sulphoxide-acetaminophen-glucuronide diffusion extracellular to periplasm
   thiomethyl-sulphoxide-acetaminophen-glucuronide [extracellular space] ⇌ thiomethyl-sulphoxide-acetaminophen-glucuronide [periplasm]

1138. Glucuronate transport in via proton symport thiomethyl-sulphoxide-acetaminophen-glucuronide, periplasmatic
   H+ [periplasm] + thiomethyl-sulphoxide-acetaminophen-glucuronide [periplasm] → H+ [cytosol] + thiomethyl-sulphoxide-acetaminophen-glucuronide [cytosol]

1139. thiosulfate(2-) diffusion extracellular to periplasm
   thiosulfate(2-) [extracellular space] ⇌ thiosulfate(2-) [periplasm]

1140. thiosulfate transport via ABC system, periplasmatic, EC 3.6.3.25
   ATP [cytosol] + H2O [cytosol] + thiosulfate(2-) [periplasm] → ADP [cytosol] + H+ [cytosol] + phosphate [cytosol] + thiosulfate(2-) [cytosol]

1141. tetradecanoate (n-C14:0) diffusion extracellular to periplasm
   tetradecanoate (n-C14:0) [extracellular space] ⇌ tetradecanoate (n-C14:0) [periplasm]

1142. Tetradecanoate transport via proton symport, periplasmatic
   H+ [periplasm] + tetradecanoate (n-C14:0) [periplasm] → H+ [cytosol] + tetradecanoate (n-C14:0) [cytosol]

1143. L-tyrosine diffusion extracellular to periplasm
   L-tyrosine [extracellular space] ⇌ L-tyrosine [periplasm]

1144. L-tyrosine reversible transport via proton symport, periplasmatic
   H+ [periplasm] + L-tyrosine [periplasm] ⇌ H+ [cytosol] + L-tyrosine [cytosol]

1145. uracil diffusion extracellular to periplasm
   uracil [extracellular space] ⇌ uracil [periplasm]

1146. uracil transport in via proton symport, periplasmatic
   H+ [periplasm] + uracil [periplasm] → H+ [cytosol] + uracil [cytosol]

1147. Uridine diffusion extracellular to periplasm
   Uridine [extracellular space] ⇌ Uridine [periplasm]

1148. Uridine Transport in via Proton Symport Reversible, periplasmatic
   H+ [periplasm] + Uridine [periplasm] ⇌ H+ [cytosol] + Uridine [cytosol]

1149. Uridine Transport in via Sodium Symport, periplasmatic
   Sodium [periplasm] + Uridine [periplasm] → Sodium [cytosol] + Uridine [cytosol]

1150. L-valine diffusion extracellular to periplasm
   L-valine [extracellular space] ⇌ L-valine [periplasm]

1151. L-valine transport via ABC system, periplasmatic
   ATP [cytosol] + H2O [cytosol] + L-valine [periplasm] → ADP [cytosol] + H+ [cytosol] + phosphate [cytosol] + L-valine [cytosol]

1152. L-valine reversible transport via proton symport, periplasmatic
   H+ [periplasm] + L-valine [periplasm] ⇌ H+ [cytosol] + L-valine [cytosol]

1153. Xanthine diffusion extracellular to periplasm
   Xanthine [extracellular space] ⇌ Xanthine [periplasm]

1154. xanthine transport in via proton symport, periplasmatic
   H+ [periplasm] + Xanthine [periplasm] → H+ [cytosol] + Xanthine [cytosol]

1155. aldehydo-D-xylose diffusion extracellular to periplasm
   aldehydo-D-xylose [extracellular space] ⇌ aldehydo-D-xylose [periplasm]

1156. D-xylose transport via ABC system, periplasmatic
   ATP [cytosol] + H2O [cytosol] + aldehydo-D-xylose [periplasm] → ADP [cytosol] + H+ [cytosol] + phosphate [cytosol] + aldehydo-D-xylose [cytosol]

1157. D-Xylose Reversible Transport, periplasmatic
   aldehydo-D-xylose [periplasm] ⇌ aldehydo-D-xylose [cytosol]

1158. Zinc diffusion extracellular to periplasm
   Zinc [extracellular space] ⇌ Zinc [periplasm]

1159. zinc transport via ABC system, periplasmatic, EC 3.6.3.5
   ATP [cytosol] + H2O [cytosol] + Zinc [periplasm] → ADP [cytosol] + H+ [cytosol] + phosphate [cytosol] + Zinc [cytosol]